akk_GCF_018847155.1 (Zhangjyfree/fast-mic-manuscript): L-arginine biosynthesis III (via N-acetyl-L-citrulline)
Organism: an organism or community that the file does not name
8 reactions and 9 genes.

reaction | equation | compartment | EC | gene rule | PMID
hydrogen-carbonate:L-glutamine amido-ligase (ADP-forming, carbamate-phosphorylating) | H2O + 2 ATP + L-Glutamine + H2CO3 → Phosphate + 2 H+ + 2 ADP + Carbamoylphosphate + L-Glutamate | cytosol | 6.3.5.5 | (NZ_CP072024_1_1166 or NZ_CP072024_1_457) and NZ_CP072024_1_458 | -
Acetyl-CoA:L-glutamate N-acetyltransferase | Acetyl-CoA + L-Glutamate → H+ + CoA + N-Acetyl-L-glutamate | cytosol | 2.3.1.1 | NZ_CP072024_1_1628 or NZ_CP072024_1_900 | -
ATP:N-acetyl-L-glutamate 5-phosphotransferase | ATP + N-Acetyl-L-glutamate ⇌ ADP + n-acetylglutamyl-phosphate | cytosol | 2.7.2.8 | NZ_CP072024_1_513 | -
N-acetyl-L-glutamate-5-semialdehyde:NADP+ 5-oxidoreductase (phosphrylating) | Phosphate + NADP + 2-Acetamido-5-oxopentanoate ⇌ H+ + NADPH + n-acetylglutamyl-phosphate | cytosol | 1.2.1.38 | NZ_CP072024_1_1627 | -
N2-Acetyl-L-ornithine:2-oxoglutarate aminotransferase | 2-Oxoglutarate + N-Acetylornithine ⇌ L-Glutamate + 2-Acetamido-5-oxopentanoate | cytosol | 2.6.1.11 | NZ_CP072024_1_859 | -
L-Citrulline:L-aspartate ligase (AMP-forming) | ATP + L-Aspartate + Citrulline → PPi + 2 H+ + AMP + L-Argininosuccinate | cytosol | 6.3.4.5 | NZ_CP072024_1_1230 | -
2-(Nomega-L-arginino)succinate arginine-lyase (fumarate-forming) | L-Argininosuccinate ⇌ Fumarate + L-Arginine | cytosol | 4.3.2.1 | NZ_CP072024_1_900 | -
rxn07456 | NH3 + 2 ATP + H2CO3 → Phosphate + 2 H+ + 2 ADP + Carbamoylphosphate | cytosol | 6.3.5.5 | (NZ_CP072024_1_1166 or NZ_CP072024_1_457) and NZ_CP072024_1_458 | -